A KEGG organism pathway
Organism: Novosphingobium decolorationis (Prokaryotes > Bacteria > Alphaproteobacteria > Novosphingobium)
Derived from the reference map by orthology, which does not show that the pathway is active here.
Only part of this genome's gene assignments is listed here.

Reactions:
- Nitrogen => Ammonia. 16 ATP + Nitrogen + 8 Reduced ferredoxin + 8 H+ + 16 H2O <=> 16 Orthophosphate + 16 ADP + 8 Oxidized ferredoxin + 2 Ammonia + Hydrogen (R05185, EC 1.18.6.1). Catalysed by nitrogenase molybdenum-iron protein alpha chain: nifD (HT578_08610); nitrogenase iron protein NifH: nifH (HT578_08615); nitrogenase molybdenum-iron protein beta chain: nifK (HT578_08605).

This pathway is Nitrogen cycle - Novosphingobium decolorationis.
KEGG pathway ndr01310
Class: Pathway map

Modules complete in this genome:
- Nitrogen fixation, nitrogen => ammonia (M00175)
